One subsystem of 1122125.13 (emmamglass/ProbioticsAndWomensHealth), a genome-scale metabolic model of Inquilinus limosus DSM 16000: 20 reactions and 66 genes.
The model file names no subsystems; reactions are grouped by the subsystem or pathway that their identifiers have in BiGG, VMH, KEGG or MetaCyc, so a group may be only a fragment of its pathway.
Gene identifiers with a prefix, such as thef:E1B22_09485, appear to be sequence matches in KEGG and can belong to other species.

- 4-Hydroxy-2-oxoglutarate ⇌ Glyoxalate + Pyruvate in the cytosol. 2-Keto-4-Hydroxyglutaric Aldolase (EC 4.1.3.16, 4.1.3.42), encoded by thef:E1B22_09485 or fer:FNB15_02620 or thep:DYI95_005800.
- NADP + Glycolate ⇌ NADPH + Glyoxalate + H+ in the cytosol. Glyoxylate Reductase (Nadp+) (EC 1.1.1.26, 1.1.1.79), encoded by mtea:DK419_14980 or nao:Y958_01795 or pstg:E8M01_22545.
- 2 Glyoxalate + H+ ⇌ Tartronate semialdehyde + CO2 in the cytosol. Glyoxylate Carboxy-Lyase (Dimerizing; Tartronate-Semialdehyde-Forming) (EC 4.1.1.47), encoded by slim:SCL_0426.
- NADP + Glycerate ⇌ Tartronate semialdehyde + NADPH + H+ in the cytosol. (R)-Glycerate:NADP+ oxidoreductase (EC 1.1.1.60), encoded by sno:Snov_1745 or rle:RL3800 or now:GBF35_13910 or xau:Xaut_2369.
- NAD + Glycerate ⇌ NADH + H+ + Tartronate semialdehyde in the cytosol. 2-Hydroxy-3-Oxopropionate Reductase (EC 1.1.1.60), encoded by sno:Snov_1745 or rle:RL3800 or now:GBF35_13910 or xau:Xaut_2369.
- Hydroxypyruvate ⇌ Tartronate semialdehyde in the cytosol. Hydroxypyruvate Aldose-Ketose-Isomerase (EC 5.3.1.22), encoded by mmar:MODMU_2737 or sami:SAMIE_1034780 or amih:CO731_03602 or halr:EFA46_012145 or aja:AJAP_16975 or azt:TSH58p_05110 or amyy:YIM_16315.
- NAD + Glycolate ⇌ NADH + Glyoxalate + H+ in the cytosol. Glycolate dehydrogenase (NAD) (EC 1.1.1.26, 1.1.1.29, 1.1.99.14), encoded by rce:RC1_3133 or kal:KALB_1409 or tmz:Tmz1t_1148.
- D-threo-Isocitric acid ⇌ Succinate + Glyoxalate in the cytosol. ICL (EC 4.1.3.1), encoded by rce:RC1_2686.
- O2 + D-Ribulose 1,5-bisphosphate → 2-Phosphoglycolate + 2 H+ + 3-Phosphoglycerate in the cytosol. D-Ribulose 1,5-bisphosphate carboxy-lyase (dimerizing) (EC 4.1.1.-, 4.1.1.39), encoded by sno:Snov_3661 or nao:Y958_13940 or star:G3545_09840.
- H2O + 2-Phosphoglycolate → Phosphate + Glycolate in the cytosol. Phosphoglycolate Phosphatase, Glyoxysomal (EC 3.1.3.18), encoded by bme:BMEII0327 or dex:HWD60_14725 or ppsl:BJP27_21160 or bui:AX768_18795 or swi:Swit_4555 or bme:BMEI1446.
- O2 + Glycolate → H2O2 + Glyoxalate in the cytosol. (S)-2-Hydroxy-Acid Oxidase (EC 1.1.3.15), encoded by brn:D1F64_04250 or siw:GH266_18005 or ali:AZOLI_0349 or azl:AZL_004990 or asul:DFR86_04165.
- Tartrate + NAD ⇌ Oxaloglycolate + NADH + H+ in the cytosol. tartrate dehydrogenase (EC 1.1.1.93), encoded by ara:Arad_7660.
- meso-Tartrate + NAD ⇌ NADH + H+ + Oxaloglycolate in the cytosol. meso-Tartaric acid:NAD+ oxidoreductase (EC 1.1.1.93), encoded by ara:Arad_7660.
- 2 H2O2 → 2 H2O + O2 in the cytosol. CAT (EC 1.11.1.21, 1.11.1.6), encoded by svl:Strvi_2526 or hda:BB347_06100 or mrd:Mrad2831_4410 or abq:ABAZ39_31705.
- H2O + 10-Formyltetrahydrofolate ⇌ Formate + H+ + Tetrahydrofolate in the cytosol. Formyltetrahydrofolate Hydrolase (EC 3.5.1.10), encoded by abs:AZOBR_p1170005.
- NAD + Formate → NADH + CO2 in the cytosol. Nad+ Oxidoreductase (EC 1.17.1.9, 1.2.1.2), encoded by rbl:B6K69_11780 or sno:Snov_3504 or oan:Oant_2864 or siw:GH266_09140 or pht:BLM14_11910 or mca:MCA1392 or atu:Atu1548 or xau:Xaut_0660 or mico:GDR74_14690 or hrb:Hrubri_1326 or malg:MALG_04755.
- NAD + Glycine + Tetrahydrofolate ⇌ NADH + CO2 + NH3 + 5-10-Methylenetetrahydrofolate in the cytosol. Aminomethyltransferase (EC 1.4.4.2, 1.8.1.4, 2.1.2.10), encoded by age:AA314_08926 or abq:ABAZ39_04645 or pla:Plav_0688 or nbr:O3I_019205 or htq:FRZ44_08000 or azz:DEW08_15530 or gbs:GbCGDNIH4_1824 or azz:DEW08_04040 or nao:Y958_07900.
- Oxalate + H+ → CO2 + Formate in the cytosol. Oxalate Decarboxylase (EC 4.1.1.2), encoded by htq:FRZ44_44390.
- (R)-3-Hydroxybutanoyl-CoA + NADP ⇌ NADPH + H+ + Acetoacetyl-CoA in the cytosol. (R)-3-Hydroxybutanoyl-CoA:NADP+ oxidoreductase (EC 1.1.1.36), encoded by ncb:C0V82_09200.
- Ethylmalonyl-CoA ⇌ (2R)-ethylmalonyl-CoA in the cytosol. (2S)-ethylmalonyl-CoA epimerase (EC 5.1.99.1), encoded by tth:TT_C0024 or rce:RC1_1223.

Genes: thef:E1B22_09485, fer:FNB15_02620, thep:DYI95_005800, rbl:B6K69_11780, sno:Snov_3504, oan:Oant_2864, siw:GH266_09140, pht:BLM14_11910, mca:MCA1392, atu:Atu1548, xau:Xaut_0660, mico:GDR74_14690, hrb:Hrubri_1326, malg:MALG_04755, sno:Snov_3661, nao:Y958_13940, star:G3545_09840, ara:Arad_7660, brn:D1F64_04250, siw:GH266_18005, ali:AZOLI_0349, azl:AZL_004990, asul:DFR86_04165, svl:Strvi_2526, hda:BB347_06100, mrd:Mrad2831_4410, abq:ABAZ39_31705, age:AA314_08926, abq:ABAZ39_04645, pla:Plav_0688, nbr:O3I_019205, htq:FRZ44_08000, azz:DEW08_15530, gbs:GbCGDNIH4_1824, azz:DEW08_04040, nao:Y958_07900, sno:Snov_1745, rle:RL3800, now:GBF35_13910, xau:Xaut_2369, mmar:MODMU_2737, sami:SAMIE_1034780, amih:CO731_03602, halr:EFA46_012145, aja:AJAP_16975, azt:TSH58p_05110, amyy:YIM_16315, bme:BMEII0327, dex:HWD60_14725, ppsl:BJP27_21160, bui:AX768_18795, swi:Swit_4555, bme:BMEI1446, mtea:DK419_14980, nao:Y958_01795, pstg:E8M01_22545, abs:AZOBR_p1170005, slim:SCL_0426, htq:FRZ44_44390, rce:RC1_3133, kal:KALB_1409, tmz:Tmz1t_1148, rce:RC1_2686, ncb:C0V82_09200, tth:TT_C0024, rce:RC1_1223

Subsystem: Glyoxylate and dicarboxylate metabolism